Keratan sulfate biosynthesis in Homo sapiens
Subsystem of blankName (saracardoso/Metabolic_Models), a genome-scale metabolic model of Homo sapiens. It holds 59 reactions and 22 genes.

reaction | equation | compartment | EC | gene rule | PMID
MAR07335 | CMP-N-acetylneuraminate + l2fn2m2masn → CMP + H+ + keratan sulfate I biosynthesis, precursor 1 | Golgi apparatus | 2.4.99.6 | ST3GAL4 or ST3GAL3 | -
MAR07336 | keratan sulfate I biosynthesis, precursor 1 + UDP-N-acetylglucosamine → H+ + keratan sulfate I biosynthesis, precursor 2 + UDP | Golgi apparatus | - | B3GNT7 or B3GNT2 or B4GAT1 or QTGAL or B3GNT4 or B3GNT8 or B3GNT3 | -
MAR07337 | keratan sulfate I biosynthesis, precursor 2 + UDP-galactose → H+ + keratan sulfate I biosynthesis, precursor 3 + UDP | Golgi apparatus | - | B4GALT1 or B4GALT2 or B4GALT5 or B4GALT3 | -
MAR07338 | keratan sulfate I biosynthesis, precursor 3 + UDP-N-acetylglucosamine → H+ + keratan sulfate I biosynthesis, precursor 4 + UDP | Golgi apparatus | - | B3GNT7 or B3GNT2 or B4GAT1 or QTGAL or B3GNT4 or B3GNT8 or B3GNT3 | -
MAR07339 | keratan sulfate I biosynthesis, precursor 4 + PAPS → H+ + keratan sulfate I biosynthesis, precursor 5 + PAP | Golgi apparatus | 2.8.2.- | CHST5 or CHST4 or CHST2 or CHST6 | -
MAR07340 | keratan sulfate I biosynthesis, precursor 5 + UDP-galactose → H+ + keratan sulfate I biosynthesis, precursor 6 + UDP | Golgi apparatus | - | B4GALT1 or B4GALT2 or B4GALT5 or B4GALT3 | -
MAR07341 | keratan sulfate I biosynthesis, precursor 6 + UDP-N-acetylglucosamine → H+ + keratan sulfate I biosynthesis, precursor 7 + UDP | Golgi apparatus | - | B3GNT7 or B3GNT2 or B4GAT1 or QTGAL or B3GNT4 or B3GNT8 or B3GNT3 | -
MAR07342 | keratan sulfate I biosynthesis, precursor 7 + PAPS → H+ + keratan sulfate I biosynthesis, precursor 8 + PAP | Golgi apparatus | 2.8.2.- | CHST5 or CHST4 or CHST2 or CHST6 | -
MAR07343 | keratan sulfate I biosynthesis, precursor 8 + UDP-galactose → H+ + keratan sulfate I biosynthesis, precursor 9 + UDP | Golgi apparatus | - | B4GALT1 or B4GALT2 or B4GALT5 or B4GALT3 | -
MAR07344 | keratan sulfate I biosynthesis, precursor 9 + UDP-N-acetylglucosamine → H+ + keratan sulfate I biosynthesis, precursor 10 + UDP | Golgi apparatus | - | B3GNT7 or B3GNT2 or B4GAT1 or QTGAL or B3GNT4 or B3GNT8 or B3GNT3 | -
MAR07345 | keratan sulfate I biosynthesis, precursor 10 + PAPS → H+ + keratan sulfate I biosynthesis, precursor 11 + PAP | Golgi apparatus | 2.8.2.- | CHST5 or CHST4 or CHST2 or CHST6 | -
MAR07346 | keratan sulfate I biosynthesis, precursor 11 + UDP-galactose → H+ + keratan sulfate I biosynthesis, precursor 12 + UDP | Golgi apparatus | - | B4GALT1 or B4GALT2 or B4GALT5 or B4GALT3 | -
MAR07347 | keratan sulfate I biosynthesis, precursor 12 + UDP-N-acetylglucosamine → H+ + keratan sulfate I biosynthesis, precursor 13 + UDP | Golgi apparatus | - | B3GNT7 or B3GNT2 or B4GAT1 or QTGAL or B3GNT4 or B3GNT8 or B3GNT3 | -
MAR07348 | keratan sulfate I biosynthesis, precursor 13 + PAPS → H+ + keratan sulfate I biosynthesis, precursor 14 + PAP | Golgi apparatus | 2.8.2.- | CHST5 or CHST4 or CHST2 or CHST6 | -
MAR07349 | keratan sulfate I biosynthesis, precursor 14 + UDP-galactose → H+ + keratan sulfate I biosynthesis, precursor 15 + UDP | Golgi apparatus | - | B4GALT1 or B4GALT2 or B4GALT5 or B4GALT3 | -
MAR07350 | keratan sulfate I biosynthesis, precursor 15 + UDP-N-acetylglucosamine → H+ + keratan sulfate I biosynthesis, precursor 16 + UDP | Golgi apparatus | - | B3GNT7 or B3GNT2 or B4GAT1 or QTGAL or B3GNT4 or B3GNT8 or B3GNT3 | -
MAR07351 | keratan sulfate I biosynthesis, precursor 16 + PAPS → H+ + keratan sulfate I biosynthesis, precursor 17 + PAP | Golgi apparatus | 2.8.2.- | CHST5 or CHST4 or CHST2 or CHST6 | -
MAR07352 | keratan sulfate I biosynthesis, precursor 17 + UDP-galactose → H+ + keratan sulfate I biosynthesis, precursor 18 + UDP | Golgi apparatus | - | B4GALT1 or B4GALT2 or B4GALT5 or B4GALT3 | -
MAR07353 | keratan sulfate I biosynthesis, precursor 18 + UDP-N-acetylglucosamine → H+ + keratan sulfate I biosynthesis, precursor 19 + UDP | Golgi apparatus | - | B3GNT7 or B3GNT2 or B4GAT1 or QTGAL or B3GNT4 or B3GNT8 or B3GNT3 | -
MAR07354 | keratan sulfate I biosynthesis, precursor 19 + PAPS → H+ + keratan sulfate I biosynthesis, precursor 20 + PAP | Golgi apparatus | 2.8.2.- | CHST5 or CHST4 or CHST2 or CHST6 | -
MAR07355 | keratan sulfate I biosynthesis, precursor 20 + UDP-galactose → H+ + keratan sulfate I biosynthesis, precursor 21 + UDP | Golgi apparatus | - | B4GALT1 or B4GALT2 or B4GALT5 or B4GALT3 | -
MAR07356 | keratan sulfate I biosynthesis, precursor 21 + UDP-N-acetylglucosamine → H+ + keratan sulfate I biosynthesis, precursor 22 + UDP | Golgi apparatus | - | B3GNT7 or B3GNT2 or B4GAT1 or QTGAL or B3GNT4 or B3GNT8 or B3GNT3 | -
MAR07357 | keratan sulfate I biosynthesis, precursor 22 + PAPS → H+ + keratan sulfate I biosynthesis, precursor 23 + PAP | Golgi apparatus | 2.8.2.- | CHST5 or CHST4 or CHST2 or CHST6 | -
MAR07358 | keratan sulfate I biosynthesis, precursor 23 + UDP-galactose → H+ + keratan sulfate I biosynthesis, precursor 24 + UDP | Golgi apparatus | - | B4GALT1 or B4GALT2 or B4GALT5 or B4GALT3 | -
MAR07359 | keratan sulfate I biosynthesis, precursor 24 + UDP-N-acetylglucosamine → H+ + keratan sulfate I biosynthesis, precursor 25 + UDP | Golgi apparatus | - | B3GNT7 or B3GNT2 or B4GAT1 or QTGAL or B3GNT4 or B3GNT8 or B3GNT3 | -
MAR07360 | keratan sulfate I biosynthesis, precursor 25 + PAPS → H+ + keratan sulfate I biosynthesis, precursor 26 + PAP | Golgi apparatus | 2.8.2.- | CHST5 or CHST4 or CHST2 or CHST6 | -
MAR07361 | keratan sulfate I biosynthesis, precursor 26 + UDP-galactose → H+ + keratan sulfate I biosynthesis, precursor 27 + UDP | Golgi apparatus | - | B4GALT1 or B4GALT2 or B4GALT5 or B4GALT3 | -
MAR07362 | keratan sulfate I biosynthesis, precursor 27 + UDP-N-acetylglucosamine → H+ + keratan sulfate I biosynthesis, precursor 28 + UDP | Golgi apparatus | - | B3GNT7 or B3GNT2 or B4GAT1 or QTGAL or B3GNT4 or B3GNT8 or B3GNT3 | -
MAR07363 | keratan sulfate I biosynthesis, precursor 28 + PAPS → H+ + keratan sulfate I biosynthesis, precursor 29 + PAP | Golgi apparatus | 2.8.2.- | CHST5 or CHST4 or CHST2 or CHST6 | -
MAR07364 | keratan sulfate I biosynthesis, precursor 29 + UDP-galactose → H+ + keratan sulfate I biosynthesis, precursor 30 + UDP | Golgi apparatus | - | B4GALT1 or B4GALT2 or B4GALT5 or B4GALT3 | -
MAR07365 | keratan sulfate I biosynthesis, precursor 30 + UDP-N-acetylglucosamine → H+ + keratan sulfate I biosynthesis, precursor 31 + UDP | Golgi apparatus | - | B3GNT7 or B3GNT2 or B4GAT1 or QTGAL or B3GNT4 or B3GNT8 or B3GNT3 | -
MAR07366 | keratan sulfate I biosynthesis, precursor 31 + PAPS → H+ + keratan sulfate I biosynthesis, precursor 32 + PAP | Golgi apparatus | 2.8.2.- | CHST5 or CHST4 or CHST2 or CHST6 | -
MAR07367 | keratan sulfate I biosynthesis, precursor 32 + UDP-galactose → H+ + keratan sulfate I biosynthesis, precursor 33 + UDP | Golgi apparatus | - | B4GALT1 or B4GALT2 or B4GALT5 or B4GALT3 | -
MAR07368 | keratan sulfate I biosynthesis, precursor 33 + UDP-N-acetylglucosamine → H+ + keratan sulfate I biosynthesis, precursor 34 + UDP | Golgi apparatus | - | B3GNT7 or B3GNT2 or B4GAT1 or QTGAL or B3GNT4 or B3GNT8 or B3GNT3 | -
MAR07369 | keratan sulfate I biosynthesis, precursor 34 + PAPS → H+ + keratan sulfate I biosynthesis, precursor 35 + PAP | Golgi apparatus | 2.8.2.- | CHST5 or CHST4 or CHST2 or CHST6 | -
MAR07370 | keratan sulfate I biosynthesis, precursor 35 + UDP-galactose → H+ + keratan sulfate I biosynthesis, precursor 36 + UDP | Golgi apparatus | - | B4GALT1 or B4GALT2 or B4GALT5 or B4GALT3 | -
MAR07371 | keratan sulfate I biosynthesis, precursor 36 + PAPS → H+ + keratan sulfate I + PAP | Golgi apparatus | 2.8.2.17, 2.8.2.21 | CHST3 or CHST7 or CHST1 | -
MAR07442 | CMP-N-acetylneuraminate + core 2 → CMP + H+ + keratan sulfate II biosynthesis, precursor 1 | Golgi apparatus | 2.4.99.4 | ST3GAL1 or ST3GAL4 or ST3GAL2 | - Closed in the default model.
MAR07443 | keratan sulfate II biosynthesis, precursor 1 + UDP-galactose → H+ + keratan sulfate II biosynthesis, precursor 2 + UDP | Golgi apparatus | - | B4GALT1 or B4GALT2 or B4GALT5 or B4GALT3 | - Closed in the default model.
MAR07444 | keratan sulfate II biosynthesis, precursor 2 + UDP-N-acetylglucosamine → H+ + keratan sulfate II biosynthesis, precursor 3 + UDP | Golgi apparatus | - | B3GNT7 or B3GNT2 or B4GAT1 or QTGAL or B3GNT4 or B3GNT8 or B3GNT3 | - Closed in the default model.
MAR07445 | keratan sulfate II biosynthesis, precursor 3 + UDP-galactose → H+ + keratan sulfate II biosynthesis, precursor 4 + UDP | Golgi apparatus | - | B4GALT1 or B4GALT2 or B4GALT5 or B4GALT3 | - Closed in the default model.
MAR07446 | keratan sulfate II biosynthesis, precursor 4 + UDP-N-acetylglucosamine → H+ + keratan sulfate II biosynthesis, precursor 5 + UDP | Golgi apparatus | - | B3GNT7 or B3GNT2 or B4GAT1 or QTGAL or B3GNT4 or B3GNT8 or B3GNT3 | - Closed in the default model.
MAR07447 | keratan sulfate II biosynthesis, precursor 5 + PAPS → H+ + keratan sulfate II biosynthesis, precursor 6 + PAP | Golgi apparatus | 2.8.2.- | CHST5 or CHST4 or CHST2 or CHST6 | - Closed in the default model.
MAR07448 | keratan sulfate II biosynthesis, precursor 6 + UDP-galactose → H+ + keratan sulfate II biosynthesis, precursor 7 + UDP | Golgi apparatus | - | B4GALT1 or B4GALT2 or B4GALT5 or B4GALT3 | - Closed in the default model.
MAR07449 | keratan sulfate II biosynthesis, precursor 7 + UDP-N-acetylglucosamine → H+ + keratan sulfate II biosynthesis, precursor 8 + UDP | Golgi apparatus | - | B3GNT7 or B3GNT2 or B4GAT1 or QTGAL or B3GNT4 or B3GNT8 or B3GNT3 | - Closed in the default model.
MAR07450 | keratan sulfate II biosynthesis, precursor 8 + PAPS → H+ + keratan sulfate II biosynthesis, precursor 9 + PAP | Golgi apparatus | 2.8.2.- | CHST5 or CHST4 or CHST2 or CHST6 | - Closed in the default model.
MAR07451 | keratan sulfate II biosynthesis, precursor 9 + UDP-galactose → H+ + keratan sulfate II biosynthesis, precursor 10 + UDP | Golgi apparatus | - | B4GALT1 or B4GALT2 or B4GALT5 or B4GALT3 | - Closed in the default model.
MAR07452 | keratan sulfate II biosynthesis, precursor 10 + PAPS → H+ + keratan sulfate II (core 2-linked) + PAP | Golgi apparatus | 2.8.2.17, 2.8.2.21 | CHST3 or CHST7 or CHST1 | - Closed in the default model.
MAR07471 | core 4 + 2 UDP-galactose → 2 H+ + keratan sulfate II (core 4-linked), biosynthesis, precursor 1 + 2 UDP | Golgi apparatus | - | B4GALT1 or B4GALT2 or B4GALT5 or B4GALT3 | - Closed in the default model.
MAR07472 | CMP-N-acetylneuraminate + keratan sulfate II (core 4-linked), biosynthesis, precursor 1 → CMP + H+ + keratan sulfate II (core 4-linked), biosynthesis, precursor 2 | Golgi apparatus | 2.4.99.4 | ST3GAL1 or ST3GAL4 or ST3GAL2 | - Closed in the default model.
MAR07473 | keratan sulfate II (core 4-linked), biosynthesis, precursor 2 + UDP-N-acetylglucosamine → H+ + keratan sulfate II (core 4-linked), biosynthesis, precursor 3 + UDP | Golgi apparatus | - | B3GNT7 or B3GNT2 or B4GAT1 or QTGAL or B3GNT4 or B3GNT8 or B3GNT3 | - Closed in the default model.
MAR07474 | keratan sulfate II (core 4-linked), biosynthesis, precursor 3 + UDP-galactose → H+ + keratan sulfate II (core 4-linked), biosynthesis, precursor 4 + UDP | Golgi apparatus | - | B4GALT1 or B4GALT2 or B4GALT5 or B4GALT3 | - Closed in the default model.
MAR07475 | keratan sulfate II (core 4-linked), biosynthesis, precursor 4 + UDP-N-acetylglucosamine → H+ + keratan sulfate II (core 4-linked), biosynthesis, precursor 5 + UDP | Golgi apparatus | - | B3GNT7 or B3GNT2 or B4GAT1 or QTGAL or B3GNT4 or B3GNT8 or B3GNT3 | - Closed in the default model.
MAR07476 | keratan sulfate II (core 4-linked), biosynthesis, precursor 5 + PAPS → H+ + keratan sulfate II (core 4-linked), biosynthesis, precursor 6 + PAP | Golgi apparatus | 2.8.2.- | CHST5 or CHST4 or CHST2 or CHST6 | - Closed in the default model.
MAR07477 | keratan sulfate II (core 4-linked), biosynthesis, precursor 6 + UDP-galactose → H+ + keratan sulfate II (core 4-linked), biosynthesis, precursor 7 + UDP | Golgi apparatus | - | B4GALT1 or B4GALT2 or B4GALT5 or B4GALT3 | - Closed in the default model.
MAR07478 | keratan sulfate II (core 4-linked), biosynthesis, precursor 7 + UDP-N-acetylglucosamine → H+ + keratan sulfate II (core 4-linked), biosynthesis, precursor 8 + UDP | Golgi apparatus | - | B3GNT7 or B3GNT2 or B4GAT1 or QTGAL or B3GNT4 or B3GNT8 or B3GNT3 | - Closed in the default model.
MAR07479 | keratan sulfate II (core 4-linked), biosynthesis, precursor 8 + PAPS → H+ + keratan sulfate II (core 4-linked), biosynthesis, precursor 9 + PAP | Golgi apparatus | 2.8.2.- | CHST5 or CHST4 or CHST2 or CHST6 | - Closed in the default model.
MAR07480 | keratan sulfate II (core 4-linked), biosynthesis, precursor 9 + UDP-galactose → H+ + keratan sulfate II (core 4-linked), biosynthesis, precursor 10 + UDP | Golgi apparatus | - | B4GALT1 or B4GALT2 or B4GALT5 or B4GALT3 | - Closed in the default model.
MAR07481 | keratan sulfate II (core 4-linked), biosynthesis, precursor 10 + PAPS → H+ + keratan sulfate II (core 4-linked) + PAP | Golgi apparatus | 2.8.2.17, 2.8.2.21 | CHST3 or CHST7 or CHST1 | - Closed in the default model.